# Fanconi anemia pathway - Leishmania sp. Ghana 2012 LV757
KEGG pathway leis03460
Organism: Leishmania sp. Ghana 2012 LV757 (Eukaryotes > Protists > Euglenozoa > Kinetoplasts)
Projected from a reference pathway through KEGG orthologs, so not all of it need apply to this organism.
Class: Genetic Information Processing > Replication and repair

Interactions and regulation (reference wiring, genes placed by orthology):
  Key: -> activation, -| inhibition, => induced expression, =| repressed expression, --- binding, -+- dissociation, ..> indirect effect, -/- lost interaction, ... state change.
  the complex of GH5_04912 + GH5_00351/GH5_04058 --- GH5_04062/GH5_06290

Genes:
  GH5_05477 (94180848): DNA polymerase zeta [K02350; EC 2.7.7.7]
  GH5_00351 (94175997): DNA topoisomerase III [K03165; EC 5.6.2.1]
  GH5_04058 (94179512): DNA topoisomerase III [K03165; EC 5.6.2.1]
  GH5_05748 (94181103): DNA polymerase eta [K03509; EC 2.7.7.7]
  GH5_04018 (94179473): DNA polymerase kappa [K03511; EC 2.7.7.7]
  GH5_03916 (94179372): DNA repair protein RAD51 [K04482]
  GH5_04062 (94179516): replication factor A1 [K07466]
  GH5_04899 (94180312): DNA mismatch repair protein MLH1 [K08734]
  GH5_06290 (94181609): replication factor A2 [K10739]
  GH5_07514 (94182761): DNA excision repair protein ERCC-4 [K10848; EC 3.1.-.-]
  GH5_00937 (94176559): DNA mismatch repair protein PMS2 [K10858]
  GH5_04912 (94180325): bloom syndrome protein [K10901; EC 5.6.2.4]
  GH5_00857 (94176486): telomere length regulation protein [K11137]
  GH5_04350 (94179789): structure-specific endonuclease subunit SLX1 [K15078; EC 3.6.1.-]
